One subsystem of AGORA2 Bacillus atrophaeus 1013 1, a genome-scale metabolic model of Bacillus atrophaeus 1013 1, version 2.01: 4 reactions and 6 genes.

1. Adenine Phosphoribosyltransferase, EC 2.4.2.7, 2.4.2.8
   Adenine + 5-Phospho-alpha-D-ribose 1-diphosphate => AMP + Diphosphate  (cytosol)
   Genes: AAHT65_RS20765 or BATR131_RS08215

2. Guanine Phosphoribosyltransferase, EC 2.4.2.22, 2.4.2.7, 2.4.2.8
   Guanine + 5-Phospho-alpha-D-ribose 1-diphosphate => GMP + Diphosphate  (cytosol)
   Genes: BATR131_RS19750

3. Hypoxanthine Phosphoribosyltransferase (Hypoxanthine), EC 2.4.2.8
   Hypoxanthine + 5-Phospho-alpha-D-ribose 1-diphosphate => IMP + Diphosphate  (cytosol)
   Genes: BATR131_RS19750

4. uracil phosphoribosyltransferase, EC 2.4.2.9
   5-Phospho-alpha-D-ribose 1-diphosphate + uracil => Diphosphate + UMP  (cytosol)
   Genes: BATR131_RS05615 and (upp or BATR131_RS05615 or BATR131_RS13050)

Subsystem: Nucleotide salvage pathway